One subsystem of AGORA2 Pseudomonas aeruginosa DK2, a genome-scale metabolic model of Pseudomonas aeruginosa DK2, version 2.01: 6 reactions and 2 genes.
Reactions are grouped by the subsystem they have in other AGORA2 strains.

- 5,6-Dihydro-5-fluorouracil + Nicotinamide adenine dinucleotide phosphate <-> 5-Fluorouracil + proton + Nicotinamide adenine dinucleotide phosphate - reduced in the cytoplasm. Dihydrouracil Dehydrogenase (NADP) (5,6-dihydro-fluorouracil), encoded by 1093787.3.459_36.peg.
- O2 [periplasm] + R788 (Fostamatinib) [periplasm] -> Carbon dioxide [periplasm] + proton [cytoplasm] + hydrogenphosphate [cytoplasm] + R406 [periplasm]. Glycerone Phosphate Phosphohydrolase (Fostamatinib), periplasmatic, no gene assigned.
- 4 proton [cytoplasm] + 0.5 O2 [cytoplasm] + Ubiquinol-8 [cytoplasm] -> Water [cytoplasm] + 4 proton [periplasm] + Ubiquinone-8 [cytoplasm]. Cytochrome Cbb3 oxidase (Ubiquinol), periplasmatic, no gene assigned.
- 5-Fluorocytosine + Water + proton -> 5-Fluorouracil + Ammonium in the cytoplasm. Cytosine Deaminase (5-Fluorocytosine), encoded by 1093787.3.457.peg.
- ATP [cytoplasm] + Water [cytoplasm] + potassium [periplasm] -> ADP [cytoplasm] + proton [periplasm] + potassium [cytoplasm] + hydrogenphosphate [cytoplasm]. H+/K+ Gastric/Non-Gastric P-ATPase And ABC ATPase, periplasmatic (EC 3.6.3.10, 3.6.3.12), no gene assigned.
- 2 proton [periplasm] + Nicotinamide adenine dinucleotide - reduced [cytoplasm] + Nicotinamide adenine dinucleotide phosphate [cytoplasm] -> 2 proton [cytoplasm] + Nicotinamide adenine dinucleotide [cytoplasm] + Nicotinamide adenine dinucleotide phosphate - reduced [cytoplasm]. NAD(P) transhydrogenase, periplasmatic (EC 1.6.1.1), no gene assigned.

Genes: 1093787.3.459_36.peg, 1093787.3.457.peg

Subsystem: Drug metabolism